Lactobacillus plantarum strain LZ227 (Tjmoutinho/Lactobacillus): One carbon pool by folate
Organism: Lactiplantibacillus plantarum
11 reactions and 7 genes.
The model file names no subsystems; reactions are grouped by the subsystem or pathway that their identifiers have in BiGG, VMH, KEGG or MetaCyc, so a group may be only a fragment of its pathway.

- NADP + 5-Methyltetrahydrofolate ⇌ NADPH + H+ + 5-10-Methylenetetrahydrofolate in the cytosol. 5-methyltetrahydrofolate:NADP+ oxidoreductase (EC 1.5.1.20), encoded by 1590_._266_._peg_._1321.
- NADP + 5-10-Methylenetetrahydrofolate ⇌ NADPH + 5-10-Methenyltetrahydrofolate in the cytosol. 5,10-methylenetetrahydrofolate:NADP+ oxidoreductase (EC 1.5.1.5), encoded by 1590_._266_._peg_._1152 and 1590_._266_._peg_._1152.
- H2O + 5-10-Methenyltetrahydrofolate ⇌ H+ + 10-Formyltetrahydrofolate in the cytosol. 5,10-Methenyltetrahydrofolate 5-hydrolase(decyclizing) (EC 3.5.4.9), encoded by 1590_._266_._peg_._985 or (1590_._266_._peg_._1152 and 1590_._266_._peg_._1152).
- ATP + Formate + Tetrahydrofolate ⇌ ADP + Phosphate + 10-Formyltetrahydrofolate in the cytosol. Formate:tetrahydrofolate ligase (ADP-forming) (EC 6.3.4.3), encoded by 1590_._266_._peg_._985.
- 2 H+ + Tetrahydrofolate + N-Formyl-GAR ⇌ H2O + 5-10-Methenyltetrahydrofolate + GAR in the cytosol. rxn03005 (EC 2.1.2.2), encoded by 1590_._266_._peg_._83.
- H2O + 5-10-Methenyltetrahydrofolate ⇌ H+ + 5-Formyltetrahydrofolate in the cytosol. S-Aminomethyldihydrolipoylprotein:(6S)-tetrahydrofolate aminomethyltransferase (ammonia-forming) (EC 2.1.2.10), encoded by 1590_._266_._peg_._83.
- L-Glutamate + 5-Formyltetrahydrofolate ⇌ H+ + Tetrahydrofolate + N-Formyl-L-glutamate in the cytosol. 5-Formyltetrahydrofolate:L-glutamate N-formiminotransferase (EC 2.1.2.5), encoded by 1590_._266_._peg_._1136.
- NADP + Tetrahydrofolate ⇌ NADPH + H+ + Dihydrofolate in the cytosol. 5,6,7,8-Tetrahydrofolate:NADP+ oxidoreductase (EC 1.5.1.3), encoded by 1590_._266_._peg_._906.
- NADP + Dihydrofolate ⇌ NADPH + H+ + Folate in the cytosol. Dihydrofolate:NADP+ oxidoreductase (EC 1.5.1.3), encoded by 1590_._266_._peg_._906.
- ATP + 5-Formyltetrahydrofolate → ADP + Phosphate + 5-10-Methenyltetrahydrofolate in the cytosol. 5-Formyltetrahydrofolate cyclo-ligase (ADP-forming) (EC 6.3.3.2), encoded by 1590_._266_._peg_._1178.
- NAD + 5-Methyltetrahydrofolate ⇌ NADH + H+ + 5-10-Methylenetetrahydrofolate in the cytosol. 5-methyltetrahydrofolate:NAD+ oxidoreductase (EC 1.5.1.20), encoded by 1590_._266_._peg_._1321.